P2_F9 (Mvgnu/glyclact): Tyrosine metabolism
Organism: an organism or community that the file does not name
6 reactions and 4 genes.
The model file names no subsystems; reactions are grouped by the subsystem or pathway that their identifiers have in BiGG, VMH, KEGG or MetaCyc, so a group may be only a fragment of its pathway.

- 3-(4-Hydroxyphenyl)pyruvate + O2 → CO2 + Homogentisate in the cytosol. 4 Hydroxyphenylpyruvateoxygen oxidoreductase (EC 1.13.11.27), encoded by MMFFGEPD_05808. Rhea 16189, 16190; KEGG R02521; MetaNetX MNXR94843.
- Homogentisate + O2 → 4 Maleylacetoacetate + H+ in the cytosol. Homogentisateoxygen 1 2 oxidoreductase  decyclizing (EC 1.13.11.5), encoded by MMFFGEPD_05810. Rhea 15449, 15450; KEGG R02519; MetaNetX MNXR100628.
- 4 Maleylacetoacetate → 4 Fumarylacetoacetate in the cytosol. Maleylacetoacetate isomerase (EC 5.2.1.2), no gene assigned. Rhea 14817, 14818; KEGG R03181; MetaNetX MNXR101325.
- 4 Fumarylacetoacetate + H2O → Acetoacetate + Fumarate + H+ in the cytosol. Fumarylacetoacetase (EC 3.7.1.2), encoded by MMFFGEPD_05809. Rhea 10244, 10245; KEGG R01364; MetaNetX MNXR99706.
- 2-Hydroxyhepta-2-4-dienedioate ⇌ 2-Oxohept-3-ene-1,7-dioate in the cytosol. 2-hydroxyhepta-2,4-diene-1,7-dioate isomerase, encoded by MMFFGEPD_03684. MetaNetX MNXR143163.
- 2-Oxohept-3-ene-1,7-dioate + H2O → 2,4-Dihydroxyhept-2-enedioate in the cytosol. 2-oxo-hept-3-ene-1,7-dioate hydratase (EC 4.2.1.-), no gene assigned. KEGG R04132; MetaNetX MNXR143260.

Genes: MMFFGEPD_05808, MMFFGEPD_05809, MMFFGEPD_05810, MMFFGEPD_03684